One subsystem of . (ModelSEED/MicrobiomeNotebooks), a genome-scale metabolic model of Odoribacter splanchnicus DSM 20712: 11 reactions and 11 genes.
The model file names no subsystems; reactions are grouped by the subsystem or pathway that their identifiers have in BiGG, VMH, KEGG or MetaCyc, so a group may be only a fragment of its pathway.

1. 5-methyltetrahydrofolate:NADP+ oxidoreductase, EC 1.5.1.20
   NADP + 5-Methyltetrahydrofolate ⇌ NADPH + H+ + 5-10-Methylenetetrahydrofolate  (cytosol)
   Genes: GBBCGM_17480

2. 5,10-methylenetetrahydrofolate:NADP+ oxidoreductase, EC 1.5.1.5
   NADP + 5-10-Methylenetetrahydrofolate ⇌ NADPH + 5-10-Methenyltetrahydrofolate  (cytosol)
   Genes: GBBCGM_03955 or GBBCGM_17370

3. 5,10-Methenyltetrahydrofolate 5-hydrolase(decyclizing), EC 3.5.4.9
   H2O + 5-10-Methenyltetrahydrofolate ⇌ H+ + 10-Formyltetrahydrofolate  (cytosol)
   Genes: GBBCGM_03955 or GBBCGM_17370

4. 5-Formiminotetrahydrofolate ammonia-lyase (cyclizing), EC 4.3.1.4
   NH3 + 5-10-Methenyltetrahydrofolate → 2 H+ + 5-Formiminotetrahydrofolate  (cytosol)
   Genes: GBBCGM_03680

5. rxn03005, EC 2.1.2.2
   2 H+ + Tetrahydrofolate + N-Formyl-GAR ⇌ H2O + 5-10-Methenyltetrahydrofolate + GAR  (cytosol)
   Genes: GBBCGM_15190

6. S-Aminomethyldihydrolipoylprotein:(6S)-tetrahydrofolate aminomethyltransferase (ammonia-forming), EC 2.1.2.10
   H2O + 5-10-Methenyltetrahydrofolate ⇌ H+ + 5-Formyltetrahydrofolate  (cytosol)
   Genes: GBBCGM_08260

7. 5-Formyltetrahydrofolate cyclo-ligase (ADP-forming), EC 6.3.3.2
   ATP + 5-Formyltetrahydrofolate → ADP + Phosphate + 5-10-Methenyltetrahydrofolate  (cytosol)
   Genes: GBBCGM_10890

8. 5-methyltetrahydrofolate:NAD+ oxidoreductase, EC 1.5.1.20
   NAD + 5-Methyltetrahydrofolate ⇌ NADH + H+ + 5-10-Methylenetetrahydrofolate  (cytosol)
   Genes: GBBCGM_17480

9. Formate:tetrahydrofolate ligase (ADP-forming), EC 6.3.4.3
   ATP + Formate + Tetrahydrofolate → ADP + Phosphate + 10-Formyltetrahydrofolate  (cytosol)
   Genes: GBBCGM_03795

10. 5,6,7,8-Tetrahydrofolate:NADP+ oxidoreductase, EC 1.5.1.3
   NADP + Tetrahydrofolate ⇌ NADPH + H+ + Dihydrofolate  (cytosol)
   Genes: GBBCGM_05665 or GBBCGM_07200 or GBBCGM_18170

11. Dihydrofolate:NADP+ oxidoreductase, EC 1.5.1.3
   NADP + Dihydrofolate ⇌ NADPH + H+ + Folate  (cytosol)
   Genes: GBBCGM_05665 or GBBCGM_07200 or GBBCGM_18170

Genes: GBBCGM_17480, GBBCGM_03955, GBBCGM_17370, GBBCGM_03680, GBBCGM_10890, GBBCGM_03795, GBBCGM_15190, GBBCGM_08260, GBBCGM_05665, GBBCGM_07200, GBBCGM_18170

Subsystem: One carbon pool by folate